Fatty Acid Metabolism in an organism or community that the file does not name
Subsystem of universe_grampos (cdanielmachado/carveme), a genome-scale metabolic model of an organism or community that the file does not name. It holds 172 reactions.
The model file names no subsystems; reactions are grouped by the subsystem or pathway that their identifiers have in BiGG, VMH, KEGG or MetaCyc, so a group may be only a fragment of its pathway.

1. 3R 3 Hydroxypentanoyl CoA reductase
   3-Hydroxypentoyl-CoA + NADP+ -> 3 Oxopentanoyl CoA + H+ + NADPH  (cytosol)

2. 3 Oxopentanoyl CoA thiolase
   3 Oxopentanoyl CoA + CoA -> Acetyl-CoA + Propanoyl-CoA  (cytosol)

3. Fatty acid synthase  n C80   lumped reaction, EC 2.3.1.85
   Acetyl-CoA + 8 H+ + 3 Malonyl CoA + 6 NADPH -> 3 CO2 + 4 CoA + 2 H2O + 6 NADP+ + Octanoate (n-C8:0)  (cytosol)

4. Fatty acid synthase  n C100, EC 2.3.1.85
   3 H+ + Malonyl CoA + 2 NADPH + Octanoate (n-C8:0) -> CO2 + CoA + Decanoate (n-C10:0) + H2O + 2 NADP+  (cytosol)

5. Fatty acid synthase  n C120, EC 2.3.1.85
   Decanoate (n-C10:0) + 3 H+ + Malonyl CoA + 2 NADPH -> CO2 + CoA + Dodecanoate (n-C12:0) + H2O + 2 NADP+  (cytosol)

6. Fatty acid synthase  n C140, EC 2.3.1.85
   Dodecanoate (n-C12:0) + 3 H+ + Malonyl CoA + 2 NADPH -> CO2 + CoA + H2O + 2 NADP+ + Tetradecanoate (n-C14:0)  (cytosol)

7. Fatty acid oxidation (tetradecanoate)
   ATP + 7 CoA + 6 FAD + 6 H2O + 6 NAD+ + Tetradecanoate (n-C14:0) -> 7 Acetyl-CoA + AMP + 6 FADH2 + 6 H+ + 6 NADH + Diphosphate  (cytosol)

8. Fatty acid synthase  n C160, EC 2.3.1.85
   3 H+ + Malonyl CoA + 2 NADPH + Tetradecanoate (n-C14:0) -> CO2 + CoA + H2O + Hexadecanoate (n-C16:0) + 2 NADP+  (cytosol)

9. Fatty acid oxidation (n-C16:0)
   ATP + 8 CoA + 7 FAD + 7 H2O + Hexadecanoate (n-C16:0) + 7 NAD+ -> 8 Acetyl-CoA + AMP + 7 FADH2 + 7 H+ + 7 NADH + Diphosphate  (cytosol)

10. Fatty acid synthase  n C180, EC 2.3.1.85
   3 H+ + Hexadecanoate (n-C16:0) + Malonyl CoA + 2 NADPH -> CO2 + CoA + H2O + 2 NADP+ + Octadecanoate (n-C18:0)  (cytosol)

11. Fatty acid oxidation (octadecanoate)
   ATP + 9 CoA + 8 FAD + 8 H2O + 8 NAD+ + Octadecanoate (n-C18:0) -> 9 Acetyl-CoA + AMP + 8 FADH2 + 8 H+ + 8 NADH + Diphosphate  (cytosol)

12. FAS200
   3 H+ + Malonyl CoA + 2 NADPH + Octadecanoate (n-C18:0) -> Arachidic acid + CO2 + CoA + H2O + 2 NADP+  (cytosol)

13. Fatty acid synthase  n C181
   4 H+ + Hexadecanoate (n-C16:0) + Malonyl CoA + 3 NADPH + O2 -> CO2 + CoA + 3 H2O + 3 NADP+ + Octadecenoate (n-C18:1)  (cytosol)

14. FAO10
   ATP + 9 CoA + 7 FAD + 8 H2O + 8 NAD+ + Octadecenoate (n-C18:1) -> 9 Acetyl-CoA + AMP + 7 FADH2 + 8 H+ + 8 NADH + Diphosphate  (cytosol)

15. Fatty acid synthase  n C161
   4 H+ + Malonyl CoA + 3 NADPH + O2 + Tetradecanoate (n-C14:0) -> CO2 + CoA + 3 H2O + Hexadecenoate (n-C16:1) + 3 NADP+  (cytosol)

16. FAO11
   ATP + 8 CoA + 6 FAD + 7 H2O + Hexadecenoate (n-C16:1) + 7 NAD+ -> 8 Acetyl-CoA + AMP + 6 FADH2 + 7 H+ + 7 NADH + Diphosphate  (cytosol)

17. HDECH
   1-hexadecanoyl-sn-glycerol 3-phosphate + H2O <-> Glycerol 3-phosphate + 3 H+ + Hexadecenoate (n-C16:1)  (cytosol)

18. Long-Chain-Fatty-Acid Coenzyme A Ligase
   ATP + CoA + Dodecanoate (n-C12:0) -> AMP + Dodecanoyl-CoA (n-C12:0CoA) + Diphosphate  (cytosol)

19. Palmitoyl CoA desaturase  n C160CoA   n C161CoA, EC 1.14.19.1
   H+ + NADPH + O2 + Palmitoyl-CoA (n-C16:0CoA) -> 2 H2O + Hexadecenoyl-CoA (n-C16:1CoA) + NADP+  (cytosol)

20. Acyl CoA dehydrogenase  cis hexadec 9 enoyl CoA
   FAD + Hexadecenoyl-CoA (n-C16:1CoA) <-> FADH2 + (E)-hexadec-2-enoyl-CoA  (cytosol)

21. 3 hydroxyacyl CoA dehydratase  3 hydroxy  9Z  hexadecenyl CoA
   S 3 hydroxy 9Z hexadecenyl CoA <-> H2O + (E)-hexadec-2-enoyl-CoA  (cytosol)

22. Stearoyl CoA desaturase  n C180CoA   n C181CoA, EC 1.14.19.1
   H+ + NADPH + O2 + Stearoyl-CoA (n-C18:0CoA) -> 2 H2O + NADP+ + Octadecenoyl-CoA (n-C18:1CoA)  (cytosol)

23. Acyl CoA dehydrogenase  acyl CoA dehydrogenase  oleicyl CoA   C181d9
   FAD + Octadecenoyl-CoA (n-C18:1CoA) <-> FADH2 + Trans cis octadeca 2 9 dienoyl CoA  (cytosol)

24. 3 hydroxyacyl CoA dehydratase  3 hydroxy  9Z  octadecenyl CoA
   S 3 hydroxy 9Z octadecenyl CoA <-> H2O + Trans cis octadeca 2 9 dienoyl CoA  (cytosol)

25. 3 hydroxyacyl CoA dehydratase  3 hydroxy  11Z  octadecenyl CoA
   3 hydroxy 11Z octadecenyl CoA <-> H2O + Trans cis octadeca 2 11 dienoyl CoA  (cytosol)

26. Acyl CoA dehydrogenase  vaccenyl CoA
   FAD + Vaccenyl coenzyme A <-> FADH2 + Trans cis octadeca 2 11 dienoyl CoA  (cytosol)

27. 3 hydroxyacyl CoA dehydratase  3 hydroxy  7Z  tetradecenyl CoA
   S 3 hydroxy 7Z tetradecenyl CoA <-> H2O + Trans cis tetradeca 2 7 dienoyl CoA  (cytosol)

28. Acyl CoA dehydrogenase  cis tetradec 7 enoyl CoA
   FAD + Tetradecenoyl-CoA (n-C14:1CoA) <-> FADH2 + Trans cis tetradeca 2 7 dienoyl CoA + H+  (cytosol)

29. 3 hydroxyacyl CoA dehydratase  3 hydroxy  5Z  dodedecenyl CoA
   S 3 hydroxy 5Z dodedecenyl CoA <-> Trans cis dodedeca 2 5 dienoyl CoA + H2O  (cytosol)

30. Acyl CoA dehydrogenase  cis dodedec 5 enoyl CoA  C121d5
   Cis dodedec 5 enoyl CoA + FAD + 2 H+ <-> Trans cis dodedeca 2 5 dienoyl CoA + FADH2  (cytosol)

31. 3 hydroxyacyl CoA dehydratase  3 hydroxy  7Z  hexadecenyl CoA
   S 3 hydroxy 7Z hexadecenyl CoA <-> H2O + Trans cis hexadeca 2 7 dienoyl CoA  (cytosol)

32. Acyl CoA dehydrogenase  cis hexadec 7 enoyl CoA
   FAD + Cis hexadec 7 enoyl CoA <-> FADH2 + Trans cis hexadeca 2 7 dienoyl CoA  (cytosol)

33. 3 hydroxyacyl CoA dehydratase  3 hydroxy  5Z  tetradecenyl CoA
   3-hydroxy-(5Z)-dodecenoyl-CoA <-> H2O + Trans cis tetradeca 2 5 dienoyl CoA  (cytosol)

34. Acyl CoA dehydrogenase  cis tetradec 5 enoyl CoA
   FAD + Cis tetradec 5 enoyl CoATetradecenoyl CoA n C141d5CoA <-> FADH2 + Trans cis tetradeca 2 5 dienoyl CoA  (cytosol)

35. 3 hydroxyacyl CoA dehydratase  3 hydroxy  6Z  octadecenyl CoA
   S 3 hydroxy 6Z octadecenyl CoA <-> H2O + Trans cis octadeca 2 6 dienoyl CoA  (cytosol)

36. Acyl CoA dehydrogenase  petroselenyl CoA
   FAD + Petroselenic coenzyme A + 2 H+ <-> FADH2 + Trans cis octadeca 2 6 dienoyl CoA  (cytosol)

37. 3 hydroxyacyl CoA dehydratase  3 hydroxy  4Z  hexadecenyl CoA
   S 3 hydroxy 4Z hexadecenyl CoA <-> H2O + Trans cis hexadeca 2 4 dienoyl CoA  (cytosol)

38. Acyl CoA dehydrogenase  cis hexadec 4 enoyl CoA
   FAD + Cis hexadec 4 enoyl CoA + H+ <-> FADH2 + Trans cis hexadeca 2 4 dienoyl CoA  (cytosol)

39. 3 hydroxyacyl CoA dehydratase  3 hydroxy  9Z 12Z  octadec dienyl CoA
   S 3 hydroxy 9Z 12Z octadecedienyl CoA <-> H2O + Trans cis cis octadeca 2 9 12 trienoyl CoA  (cytosol)

40. Acyl CoA dehydrogenase  linoleic coenzyme A
   FAD + Linoleic coenzyme A <-> FADH2 + Trans cis cis octadeca 2 9 12 trienoyl CoA + 2 H+  (cytosol)

41. 3 hydroxyacyl CoA dehydratase  3 hydroxy  7Z 10Z  hexadec dienyl CoA
   3-hydroxy-(7Z,10Z)-hexadecadienoyl-CoA <-> H2O + Trans cis cis hexadeca 2 7 10 trienoyl CoA  (cytosol)

42. Acyl CoA dehydrogenase  cis cis hexadec 7 10 dienoyl CoA
   FAD + Cis cis hexadec 7 10 dienoyl CoA <-> FADH2 + Trans cis cis hexadeca 2 7 10 trienoyl CoA  (cytosol)

43. 3 hydroxyacyl CoA dehydratase  3 hydroxy  5Z 8Z  tetradec dienyl CoA
   S 3 hydroxy 5Z 8Z tetradecedienyl CoA <-> H2O + Trans cis cis tetradec 2 5 8 trienoyl CoA  (cytosol)

44. Acyl CoA dehydrogenase  cis cis tetradec 5 8 dienoyl CoA
   FAD + Cis cis tetradec 5 8 dienoyl CoA <-> FADH2 + Trans cis cis tetradec 2 5 8 trienoyl CoA  (cytosol)

45. 3 hydroxyacyl CoA dehydratase  3 hydroxy  6Z  dodedecenyl CoA
   S 3 hydroxy 6Z dodedecenyl CoA <-> Trans cis dodedec 2 6 dienoyl CoA + H2O  (cytosol)

46. 3 hydroxyacyl CoA dehydratase  3 hydroxy  4Z  decenyl CoA
   3 Hydroxy 4Z decenoyl CoA <-> 2 trans 4 cis decadienoyl CoA + H2O  (cytosol)

47. 2 4 dienoyl CoA reductase
   2 trans 4 cis decadienoyl CoA + H+ + NADPH -> Trans-Dec-2-enoyl-CoA + NADP+  (cytosol)

48. Acyl CoA dehydrogenase  4 cis decenoyl CoA
   4 cis decenoyl CoA + FAD + 2 H+ <-> 2 trans 4 cis decadienoyl CoA + FADH2  (cytosol)

49. Fatty acid  CoA ligase  tetradecenoate, EC 6.2.1.3
   ATP + CoA + Tetradecenoate (n-C14:1) -> AMP + Diphosphate + Tetradecenoyl-CoA (n-C14:1CoA)  (cytosol)

50. Fatty acid CoA ligase  octadecenoate transport via vectoral Co A coupling
   ATP [cytosol] + CoA [cytosol] + H+ [periplasm] + Vaccenic acid [periplasm] -> AMP [cytosol] + H+ [cytosol] + Diphosphate [cytosol] + Vaccenyl coenzyme A [cytosol]

51. Palmitoyl Coenzyme A Hydrolase
   H2O + Vaccenyl coenzyme A -> CoA + H+ + Vaccenic acid  (cytosol)

52. Fatty acid CoA ligase  petroselenic acid transport via vectoral Co A coupling
   ATP [cytosol] + CoA [cytosol] + H+ [periplasm] + Petroselaidic acid [periplasm] -> AMP [cytosol] + H+ [cytosol] + Diphosphate [cytosol] + Petroselenic coenzyme A [cytosol]

53. Fatty acid CoA ligase  linoleic acid transport via vectoral Co A coupling
   ATP [cytosol] + CoA [cytosol] + H+ [periplasm] + Linoleic acid (all cis C18:2) n-6 [periplasm] -> AMP [cytosol] + H+ [cytosol] + Linoleic coenzyme A [cytosol] + Diphosphate [cytosol]

54. Linoleoyl-CoA hydrolase (18:2(9Z,12Z)), EC 3.1.2.2
   H2O + Linoleic coenzyme A -> CoA + H+ + Linoleic acid (all cis C18:2) n-6  (cytosol)

55. Fatty acid  CoA ligase  hexanoate
   ATP + CoA + Hexanoate (n-C6:0) -> AMP + Hexanoyl-CoA (n-C6:0CoA) + Diphosphate  (cytosol)

56. Fatty acid  CoA ligase  heptanoate transport via vectoral Co A coupling
   ATP [cytosol] + CoA [cytosol] + H+ [periplasm] + Heptanoate [periplasm] -> AMP [cytosol] + H+ [cytosol] + Heptanoyl-COA [cytosol] + Diphosphate [cytosol]

57. Acyl CoA dehydrogenase  heptanoyl CoA
   FAD + Heptanoyl-COA + 2 H+ <-> FADH2 + Hep 2 enoyl CoA  (cytosol)

58. 3 hydroxyacyl CoA dehydratase  3 hydroxyheptanoyl CoA
   H2O + Hep 2 enoyl CoA <-> 3 Hydroxyheptanoyl CoA  (cytosol)

59. 3 hydroxyacyl CoA dehydrogenase   3 oxoheptaryl CoA
   3 Hydroxyheptanoyl CoA + NAD+ -> 3 oxoheptanoyl CoA + H+ + NADH  (cytosol)

60. Acetyl CoA C acyltransferase  3 oxoheptaryl CoA
   3 oxoheptanoyl CoA + CoA -> Acetyl-CoA + Pentanoyl-CoA  (cytosol)

61. Fatty acid CoA thioesterase  pentanoate
   H2O + Pentanoyl-CoA -> CoA + H+ + Pentanoate  (cytosol)

62. Fatty acid  CoA ligase  pentanoate
   ATP + CoA + Pentanoate -> AMP + Diphosphate + Pentanoyl-CoA  (cytosol)

63. Fatty acid CoA thioesterase  heptanoate
   H2O + Heptanoyl-COA -> CoA + H+ + Heptanoate  (cytosol)

64. Acyl-CoA synthetase (7:0)
   ATP + CoA + Heptanoate -> AMP + Heptanoyl-COA + Diphosphate  (cytosol)

65. Fatty acid  CoA ligase  nonanoic acid transport via vectoral Co A coupling
   ATP [cytosol] + CoA [cytosol] + H+ [periplasm] + Nonanoate [periplasm] -> AMP [cytosol] + H+ [cytosol] + Nonanoyl CoA [cytosol] + Diphosphate [cytosol]

66. Acyl CoA dehydrogenase  nonanoyl CoA
   FAD + Nonanoyl CoA <-> FADH2 + Nona 2 enoyl CoA + 2 H+  (cytosol)

67. 3 hydroxyacyl CoA dehydratase  3 hydroxynonanoyl CoA
   H2O + Nona 2 enoyl CoA <-> 3 Hydroxynonanoyl CoA  (cytosol)

68. 3 hydroxyacyl CoA dehydrogenase  3 oxononaryl CoA
   3 Hydroxynonanoyl CoA + NAD+ -> 3 Oxononanoyl CoA + H+ + NADH  (cytosol)

69. Acetyl CoA C acyltransferase  3 oxononaryl CoA
   3 Oxononanoyl CoA + CoA -> Acetyl-CoA + Heptanoyl-COA  (cytosol)

70. Fatty acid CoA thioesterase  nonanoate
   H2O + Nonanoyl CoA -> CoA + H+ + Nonanoate  (cytosol)

71. Fatty acid  CoA ligase  nonanoic acid
   ATP + CoA + Nonanoate -> AMP + Nonanoyl CoA + Diphosphate  (cytosol)

72. Fatty acid  CoA ligase  Phenyl decanoate transport via vectoral Co A coupling
   ATP [cytosol] + CoA [cytosol] + H+ [periplasm] + 10 Phenyldecanoic acid [periplasm] -> AMP [cytosol] + H+ [cytosol] + Phenyl Decanoyl CoA Phe C100CoA [cytosol] + Diphosphate [cytosol]

73. Acyl CoA dehydrogenase  Phenyldecanoyl CoA
   FAD + Phenyl Decanoyl CoA Phe C100CoA + 2 H+ <-> FADH2 + Phenyl deca 2 enoyl CoA  (cytosol)

74. 3 hydroxyacyl CoA dehydratase  3 hydroxyphenyldecanoyl CoA
   H2O + Phenyl deca 2 enoyl CoA <-> 3 Hydroxyphenyldecanoyl CoA  (cytosol)

75. 3 hydroxyacyl CoA dehydrogenase  3 oxophenydecanoyl CoA
   3 Hydroxyphenyldecanoyl CoA + NAD+ -> 3 Oxophenyldecanoyl CoA + H+ + NADH  (cytosol)

76. Acetyl CoA C acyltransferase  3 oxophenyldecanoyl CoA
   3 Oxophenyldecanoyl CoA + CoA -> Acetyl-CoA + Phenyl Octanoyl CoA Phe C80CoA  (cytosol)

77. Acyl CoA dehydrogenase  Phenyloctanoyl CoA
   FAD + Phenyl Octanoyl CoA Phe C80CoA + 2 H+ <-> FADH2 + Phenyl octa 2 enoyl CoA  (cytosol)

78. 3 hydroxyacyl CoA dehydratase  3 hydroxyphenyloctanoyl CoA
   H2O + Phenyl octa 2 enoyl CoA <-> 3 Hydroxyphenyloctanoyl CoA  (cytosol)

79. 3 hydroxyacyl CoA dehydrogenase  3 oxophenyoctanoyl CoA
   3 Hydroxyphenyloctanoyl CoA + NAD+ -> 3 Oxophenyloctanoyl CoA + H+ + NADH  (cytosol)

80. Acetyl CoA C acyltransferase  3 oxophenyloctanoyl CoA
   3 Oxophenyloctanoyl CoA + CoA -> Acetyl-CoA + Phenyl Hexanoyl CoA Phe C160CoA  (cytosol)

81. Acyl CoA dehydrogenase  Phenylhexanoyl CoA
   FAD + Phenyl Hexanoyl CoA Phe C160CoA + 2 H+ <-> FADH2 + Phenyl hexa 2 enoyl CoA  (cytosol)

82. 3 hydroxyacyl CoA dehydratase  3 hydroxyphenylhexanoyl CoA
   H2O + Phenyl hexa 2 enoyl CoA <-> 3 Hydroxyphenylhexanoyl CoA  (cytosol)

83. 3 hydroxyacyl CoA dehydrogenase  3 oxophenyhexanoyl CoA
   3 Hydroxyphenylhexanoyl CoA + NAD+ -> 3 Oxophenylhexanoyl CoA + H+ + NADH  (cytosol)

84. Acetyl CoA C acyltransferase  3 oxophenylhexanoyl CoA
   3 Oxophenylhexanoyl CoA + CoA -> Acetyl-CoA + 4 Phenyl butyryl CoA Phe C4CoA  (cytosol)

85. Acyl CoA dehydrogenase  Phenylbutyryl CoA
   FAD + 4 Phenyl butyryl CoA Phe C4CoA + 2 H+ <-> FADH2 + 4 Phenyl but 2 enoyl CoA  (cytosol)

86. 3 hydroxyacyl CoA dehydratase  3 hydroxyphenylbutyryl CoA
   H2O + 4 Phenyl but 2 enoyl CoA <-> 3 Hydroxyphenylbutanoyl CoA  (cytosol)

87. 3 hydroxyacyl CoA dehydrogenase  3 oxophenybutyryl CoA
   3 Hydroxyphenylbutanoyl CoA + NAD+ -> 3 Oxophenylbutanoyl CoA + H+ + NADH  (cytosol)

88. Acetyl CoA C acyltransferase  3 oxophenylbutyryl CoA
   3 Oxophenylbutanoyl CoA + CoA -> Acetyl-CoA + Phenylacetyl-CoA  (cytosol)

89. Fatty acid  CoA ligase  Phenyl pentanoate transport via vectoral Co A coupling
   ATP [cytosol] + CoA [cytosol] + H+ [periplasm] + 5 phenylvaleric acid [periplasm] -> AMP [cytosol] + H+ [cytosol] + Diphosphate [cytosol] + Phenyl Pentanoyl CoA Phe C50CoA [cytosol]

90. Acyl CoA dehydrogenase  Phenylpentanoyl CoA
   FAD + Phenyl Pentanoyl CoA Phe C50CoA + 2 H+ <-> FADH2 + Phenyl pent 2 enoyl CoA  (cytosol)

91. 3 hydroxyacyl CoA dehydratase  3 hydroxyphenylpentanoyl CoA
   H2O + Phenyl pent 2 enoyl CoA <-> 3 Hydroxyphenylpentanoyl CoA  (cytosol)

92. 3 hydroxyacyl CoA dehydrogenase  3 oxophenypentanoyl CoA
   3 Hydroxyphenylpentanoyl CoA + NAD+ -> 3 Oxophenylpentanoyl CoA + H+ + NADH  (cytosol)

93. Acetyl CoA C acyltransferase  3 oxophenylpentaoyl CoA
   3 Oxophenylpentanoyl CoA + CoA -> Acetyl-CoA + 3 Phenyl propionyl CoA Phe C30 CoA  (cytosol)

94. Acyl CoA dehydrogenase  Phenylpropionyl CoA
   FAD + 3 Phenyl propionyl CoA Phe C30 CoA + 2 H+ <-> Cinnamoyl CoA + FADH2  (cytosol)

95. Cinnamoyl CoA Hydrolase
   Cinnamoyl CoA + H2O -> Trans-Cinnamate + CoA + H+  (cytosol)

96. Fatty acid  CoA ligase  Phenyl hexanoate transport via vectoral Co A coupling
   ATP [cytosol] + CoA [cytosol] + H+ [periplasm] + 6 Phenylhexanoic acid [periplasm] -> AMP [cytosol] + H+ [cytosol] + Phenyl Hexanoyl CoA Phe C160CoA [cytosol] + Diphosphate [cytosol]

97. Fatty acid  CoA ligase  Phenyl heptanoate transport via vectoral Co A coupling
   ATP [cytosol] + CoA [cytosol] + H+ [periplasm] + 7 Phenylheptanoic acid [periplasm] -> AMP [cytosol] + H+ [cytosol] + Phenyl Heptanoyl CoA Phe C70CoA [cytosol] + Diphosphate [cytosol]

98. Acyl CoA dehydrogenase  Phenylheptanoyl CoA
   FAD + Phenyl Heptanoyl CoA Phe C70CoA + 2 H+ <-> FADH2 + Phenyl hepta 2 enoyl CoA  (cytosol)

99. 3 hydroxyacyl CoA dehydratase  3 hydroxyphenylheptanoyl CoA
   H2O + Phenyl hepta 2 enoyl CoA <-> 3 Hydroxyphenylheptanoyl CoA  (cytosol)

100. 3 hydroxyacyl CoA dehydrogenase  3 oxophenyheptanoyl CoA
   3 Hydroxyphenylheptanoyl CoA + NAD+ -> 3 Oxophenylheptanoyl CoA + H+ + NADH  (cytosol)

101. Acetyl CoA C acyltransferase  3 oxophenylheptanoyl CoA
   3 Oxophenylheptanoyl CoA + CoA -> Acetyl-CoA + Phenyl Pentanoyl CoA Phe C50CoA  (cytosol)

102. Fatty acid  CoA ligase  Phenyl octanoate transport via vectoral Co A coupling
   ATP [cytosol] + CoA [cytosol] + H+ [periplasm] + 8 Phenyloctanoic acid [periplasm] -> AMP [cytosol] + H+ [cytosol] + Phenyl Octanoyl CoA Phe C80CoA [cytosol] + Diphosphate [cytosol]

103. Fatty acid  CoA ligase  Phenyl nonanoate transport via vectoral Co A coupling
   ATP [cytosol] + CoA [cytosol] + H+ [periplasm] + 9 Phenylnonanoic acid [periplasm] -> AMP [cytosol] + H+ [cytosol] + Phenyl nonanoyl CoA Phe C90CoA [cytosol] + Diphosphate [cytosol]

104. Acyl CoA dehydrogenase  Phenylnonanoyl CoA
   FAD + Phenyl nonanoyl CoA Phe C90CoA + 2 H+ <-> FADH2 + Phenyl nona 2 enoyl CoA  (cytosol)

105. 3 hydroxyacyl CoA dehydratase  3 hydroxyphenylnonanoyl CoA
   H2O + Phenyl nona 2 enoyl CoA <-> 3 Hydroxyphenylnonanoyl CoA  (cytosol)

106. 3 hydroxyacyl CoA dehydrogenase  3 oxophenynonanoyl CoA
   3 Hydroxyphenylnonanoyl CoA + NAD+ -> 3 Oxophenylnonanoyl CoA + H+ + NADH  (cytosol)

107. Acetyl CoA C acyltransferase  3 oxophenylnonanoyl CoA
   3 Oxophenylnonanoyl CoA + CoA -> Acetyl-CoA + Phenyl Heptanoyl CoA Phe C70CoA  (cytosol)

108. Fatty acid  CoA ligase  6 acetylthiohexanoate transport via vectoral Co A coupling
   6 acetylthiohexanoic acid [periplasm] + ATP [cytosol] + CoA [cytosol] + H+ [periplasm] -> 6 Acetylthiohexanoyl CoA [cytosol] + AMP [cytosol] + H+ [cytosol] + Diphosphate [cytosol]

109. Acyl CoA dehydrogenase  6 acetylthiohexanoyl CoA
   6 Acetylthiohexanoyl CoA + FAD + 2 H+ <-> 6 acetylthiohex 2 enoyl CoA + FADH2  (cytosol)

110. 3 hydroxyacyl CoA dehydratase  3 hydroxy 6 acetylthiohexanoyl CoA
   6 acetylthiohex 2 enoyl CoA + H2O <-> 3 Hydroxy 6 acetylthiohexanoyl CoA  (cytosol)

111. 3 hydroxyacyl CoA dehydrogenase  3 oxo 6acetylthiohexanoyl CoA
   3 Hydroxy 6 acetylthiohexanoyl CoA + NAD+ -> 3 Oxo 6 acetylthiohexanoyl CoA + H+ + NADH  (cytosol)

112. Acetyl CoA C acyltransferase  3 oxo 6 acetylthiohexanoyl CoA
   3 Oxo 6 acetylthiohexanoyl CoA + CoA -> 4 Acetylthiobutanoyl CoA + Acetyl-CoA  (cytosol)

113. Acyl CoA dehydrogenase  4 acetylthiobutanoyl CoA
   4 Acetylthiobutanoyl CoA + FAD + 2 H+ <-> 4 acetylthiobut 2 enoyl CoA + FADH2  (cytosol)

114. 3 hydroxyacyl CoA dehydratase  3 hydroxy 4 acetylthiobutanoyl CoA
   4 acetylthiobut 2 enoyl CoA + H2O <-> 3 Hydroxy 4 acetylthiobutanyl CoA  (cytosol)

115. FAD_1
   CoA + FAD + NAD+ + Octacosanoyl-CoA + 2 H+ -> Acetyl-CoA + FADH2 + Hexsanoyl-CoA + NADH  (cytosol)

116. FAD_2
   CoA + FAD + Hexsanoyl-CoA + NAD+ + 2 H+ -> Acetyl-CoA + FADH2 + NADH + Tetsanoyl-CoA  (cytosol)

117. FAD_3
   CoA + FAD + NAD+ + Tetsanoyl-CoA + 2 H+ -> Acetyl-CoA + Docosanoyl-CoA + FADH2 + NADH  (cytosol)

118. FAD_4
   CoA + Docosanoyl-CoA + FAD + NAD+ + 2 H+ -> Acetyl-CoA + 1-eicosanoyl-CoA + FADH2 + NADH  (cytosol)

119. FAD_5
   CoA + 1-eicosanoyl-CoA + FAD + NAD+ + 2 H+ -> Acetyl-CoA + FADH2 + NADH + Octadecanoyl-CoA  (cytosol)

120. FAD_6
   CoA + FAD + NAD+ + Octadecanoyl-CoA + 2 H+ -> Acetyl-CoA + FADH2 + Hexadecanoyl-CoA + NADH  (cytosol)

121. FAD_7
   CoA + FAD + Hexadecanoyl-CoA + NAD+ + 2 H+ -> Acetyl-CoA + FADH2 + NADH + Tetradecanoyl-CoA (n-C14:0CoA)  (cytosol)

122. FAD_11
   CoA + FAD + NAD+ + Octanoyl-CoA (n-C8:0CoA) + 2 H+ -> Acetyl-CoA + FADH2 + Hexacosanoyl-CoA + NADH  (cytosol)

123. FAD_12
   CoA + FAD + Hexacosanoyl-CoA + NAD+ -> Acetyl-CoA + Butanoyl-CoA + FADH2 + NADH + 2 H+  (cytosol)

124. FAD_13
   Butanoyl-CoA + CoA + FAD + 3 H2O + NAD+ -> 2 Acetyl-CoA + FADH2 + 3 H+ + NADH  (cytosol)

125. 3 hydroxyacyl CoA dehydrogenase  3 oxo  11Z  octadecenyl CoA
   3 hydroxy 11Z octadecenyl CoA + NAD+ -> 3 oxo 11Z octadecenyl CoA + H+ + NADH  (cytosol)

126. Acetyl CoA C acyltransferase  cis hexadec 9 enoyl CoA
   3 oxo 11Z octadecenyl CoA + CoA -> Acetyl-CoA + Hexadecenoyl-CoA (n-C16:1CoA)  (cytosol)

127. 3 hydroxyacyl CoA dehydrogenase  3 oxo  9Z  hexadecenyl CoA
   S 3 hydroxy 9Z hexadecenyl CoA + NAD+ -> 3 oxo 9Z hexadecenyl CoA + H+ + NADH  (cytosol)

128. Acetyl CoA C acyltransferase  cis tetradec 7 enoyl CoA
   3 oxo 9Z hexadecenyl CoA + CoA -> Acetyl-CoA + Tetradecenoyl-CoA (n-C14:1CoA)  (cytosol)

129. 3 hydroxyacyl CoA dehydrogenase  3 oxo  7Z  tetradecenyl CoA
   S 3 hydroxy 7Z tetradecenyl CoA + NAD+ -> 3 oxo 7Z tetradecenyl CoA + H+ + NADH  (cytosol)

130. Acetyl CoA C acyltransferase  cis dodedec 5 enoyl CoA  C121d5
   3 oxo 7Z tetradecenyl CoA + CoA -> Acetyl-CoA + Cis dodedec 5 enoyl CoA  (cytosol)

131. 3 hydroxyacyl CoA dehydrogenase  3 oxo  5Z  dodedecenyl CoA
   S 3 hydroxy 5Z dodedecenyl CoA + NAD+ -> 3 oxo 5Z dodedecenyl CoA + H+ + NADH  (cytosol)

132. Acetyl CoA C acyltransferase  cis dec 3 enoyl CoA  C101d3
   3 oxo 5Z dodedecenyl CoA + CoA -> Acetyl-CoA + 1-decanoyl-CoA  (cytosol)

133. Decenyl coa cis trans isomerization  cis dec 3 enoyl CoA
   1-decanoyl-CoA -> Trans-Dec-2-enoyl-CoA + H+  (cytosol)

134. 3 hydroxyacyl CoA dehydrogenase  3 oxo  9Z  octadecenyl CoA
   S 3 hydroxy 9Z octadecenyl CoA + NAD+ -> 3 oxo 9Z octadecenyl CoA + H+ + NADH  (cytosol)

135. Acetyl CoA C acyltransferase  cis hexadec 7 enoyl CoA
   3 oxo 9Z octadecenyl CoA + CoA -> Acetyl-CoA + Cis hexadec 7 enoyl CoA  (cytosol)

136. 3 hydroxyacyl CoA dehydrogenase  3 oxo  7Z  hexadecenyl CoA
   S 3 hydroxy 7Z hexadecenyl CoA + NAD+ -> 3 oxo 7Z hexadecenyl CoA + H+ + NADH  (cytosol)

137. Acetyl CoA C acyltransferase  cis tetradec 5 enoyl CoA
   3 oxo 7Z hexadecenyl CoA + CoA -> Acetyl-CoA + Cis tetradec 5 enoyl CoATetradecenoyl CoA n C141d5CoA  (cytosol)

138. 3 hydroxyacyl CoA dehydrogenase  3 oxo  5Z  tetradecenyl CoA
   3-hydroxy-(5Z)-dodecenoyl-CoA + NAD+ -> 3 oxo 5Z tetradecenyl CoA + H+ + NADH  (cytosol)

139. Acetyl CoA C acyltransferase  cis dodedec 3 enoyl CoA  C121d3
   3 oxo 5Z tetradecenyl CoA + CoA -> Acetyl-CoA + Cis dodedec 3 enoyl CoAdodedecenoyl CoA n C121d3CoA  (cytosol)

140. Dodecenyl coa cis trans isomerization  cis dodec 3 enoyl CoA
   Cis dodedec 3 enoyl CoAdodedecenoyl CoA n C121d3CoA -> Trans-Dodec-2-enoyl-CoA  (cytosol)

141. 3 hydroxyacyl CoA dehydrogenase  3 oxo  6Z  octadecenyl CoA
   S 3 hydroxy 6Z octadecenyl CoA + NAD+ -> 3 oxo 6Z octadecenyl CoA + H+ + NADH  (cytosol)

142. Acetyl CoA C acyltransferase  cis hexadec 4 enoyl CoA
   3 oxo 6Z octadecenyl CoA + CoA -> Acetyl-CoA + Cis hexadec 4 enoyl CoA  (cytosol)

143. 3 hydroxyacyl CoA dehydrogenase  3 oxo  4Z  hexadecenyl CoA
   S 3 hydroxy 4Z hexadecenyl CoA + NAD+ -> 3 oxo 4Z hexadecenyl CoA + H+ + NADH  (cytosol)

144. Acetyl CoA C acyltransferase  cis tetradec 2 enoyl CoA
   3 oxo 4Z hexadecenyl CoA + CoA -> Acetyl-CoA + Cis tetradec 2 enoyl CoATetradecenoyl CoA n C141 2Z CoA  (cytosol)

145. Cis trans enoyl CoA isomerase  cis tetradec 2 enoyl CoA
   Cis tetradec 2 enoyl CoATetradecenoyl CoA n C141 2Z CoA <-> Trans-Tetradec-2-enoyl-CoA  (cytosol)

146. 3 hydroxyacyl CoA dehydrogenase  3 oxo  9Z 12Z  octadec dienyl CoA
   S 3 hydroxy 9Z 12Z octadecedienyl CoA + NAD+ -> 3 oxo 9Z 12Z octadec dienyl CoA + H+ + NADH  (cytosol)

147. Acetyl CoA C acyltransferase  cis cis hexadec 7 10 dienoyl CoA
   3 oxo 9Z 12Z octadec dienyl CoA + CoA -> Acetyl-CoA + Cis cis hexadec 7 10 dienoyl CoA  (cytosol)

148. 3 hydroxyacyl CoA dehydrogenase  3 oxo  7Z 10Z  hexadec dienyl CoA
   3-hydroxy-(7Z,10Z)-hexadecadienoyl-CoA + NAD+ -> 3-oxo-(7Z,10Z)-hexadecadienoyl-CoA + H+ + NADH  (cytosol)

149. Acetyl CoA C acyltransferase  cis cis tetradec 5 8 dienoyl CoA
   3-oxo-(7Z,10Z)-hexadecadienoyl-CoA + CoA -> Acetyl-CoA + Cis cis tetradec 5 8 dienoyl CoA  (cytosol)

150. 3 hydroxyacyl CoA dehydrogenase  3 oxo  5Z 8Z  tetradec dienyl CoA
   S 3 hydroxy 5Z 8Z tetradecedienyl CoA + NAD+ -> 3 oxo 5Z 8Z tetradec dienyl CoA + H+ + NADH  (cytosol)

151. Acetyl CoA C acyltransferase  cis cis dodedec 3 6 dienoyl CoA
   3 oxo 5Z 8Z tetradec dienyl CoA + CoA -> Acetyl-CoA + Cis cis dodedec 3 6 dienoyl CoA  (cytosol)

152. Cis trans isomerization  cis trans isomerization  3Z 6Z dodec dienoyl CoA
   Cis cis dodedec 3 6 dienoyl CoA -> Trans cis dodedec 2 6 dienoyl CoA  (cytosol)

153. 3 hydroxyacyl CoA dehydrogenase  3 oxo  6Z  dodedecenyl CoA
   S 3 hydroxy 6Z dodedecenyl CoA + NAD+ -> 3 oxo 6Z dodedecenyl CoA + H+ + NADH  (cytosol)

154. Acetyl CoA C acyltransferase  4 cis decenoyl CoA
   3 oxo 6Z dodedecenyl CoA + CoA -> Acetyl-CoA + 4 cis decenoyl CoA  (cytosol)

155. 3 hydroxyacyl CoA dehydrogenase  3 oxo  4Z  decenyl CoA
   3 Hydroxy 4Z decenoyl CoA + NAD+ -> 3 oxo 4Z decenoyl CoA + H+ + NADH  (cytosol)

156. Malonyl-CoA Decarboxylase cytoplasmic, EC 4.1.1.9
   H+ + Malonyl CoA -> Acetyl-CoA + CO2  (cytosol)

157. PHDCATA
   Acyl carrier protein + Phenol palmitic coenzyme A <-> CoA + Phenol palmitic acid ACP  (cytosol)

158. PLCD
   H2O + Phosphatidyl 1D myo inositol -> 1,2-Diacyl-sn-glycerol (dihexadecanoyl, n-C16:0) + H+ + 1D-myo-Inositol 1-phosphate  (cytosol)

159. PLIPA1E160, EC 3.1.1.32
   H2O + Phosphatidylethanolamine (dihexadecanoyl, n-C16:0) -> 2-Acyl-sn-glycero-3-phosphoethanolamine (n-C16:0) + H+ + Hexadecanoate (n-C16:0)  (cytosol)

160. PLIPA1E180, EC 3.1.1.32
   H2O + Phosphatidylethanolamine (dioctadecanoyl, n-C18:0) -> 2-Acyl-sn-glycero-3-phosphoethanolamine (n-C18:0) + H+ + Octadecanoate (n-C18:0)  (cytosol)

161. Triacylglycerol lipase  extracellular hexadecanoate
   H2O + Triacylglycerol hexadecanoate -> 1,2-Diacyl-sn-glycerol (dihexadecanoyl, n-C16:0) + H+ + Hexadecanoate (n-C16:0)  (extracellular space)

162. Diacyl sn glycerol lipase  extracellular hexadecanoate
   1,2-Diacyl-sn-glycerol (dihexadecanoyl, n-C16:0) + H2O -> 1 Acyl sn glycerol hexadecanoate + H+ + Hexadecanoate (n-C16:0)  (extracellular space)

163. Acylglycerol lipase  extracellular hexadecanoate
   1 Acyl sn glycerol hexadecanoate + H2O -> Glycerol + H+ + Hexadecanoate (n-C16:0)  (extracellular space)

164. Triacylglycerol lipase  extracellular octadecanoate
   H2O + Triacylglycerol octadecanoate -> 1,2-Diacyl-sn-glycerol (dioctadecanoyl, n-C18:0) + H+ + Octadecanoate (n-C18:0)  (extracellular space)

165. Diacyl sn glycerol lipase  extracellular octadecanoate
   1,2-Diacyl-sn-glycerol (dioctadecanoyl, n-C18:0) + H2O -> 1 Acyl sn glycerol octadecanoate + H+ + Octadecanoate (n-C18:0)  (extracellular space)

166. Acylglycerol lipase  extracellular octadecanoate
   1 Acyl sn glycerol octadecanoate + H2O -> Glycerol + H+ + Octadecanoate (n-C18:0)  (extracellular space)

167. Triacylglycerol lipase  extracellular nC181d9
   H2O + Triacylglycerol nC181d9 -> 1 2 Diacyl sn glycerol nC181d9 + H+ + Octadecenoate (n-C18:1)  (extracellular space)

168. Diacyl sn glycerol lipase  extracellular nC181d9
   1 2 Diacyl sn glycerol nC181d9 + H2O -> 1 Acyl sn glycerol nC181d9 + H+ + Octadecenoate (n-C18:1)  (extracellular space)

169. Acylglycerol lipase  extracellular nC181d9
   1 Acyl sn glycerol nC181d9 + H2O -> Glycerol + H+ + Octadecenoate (n-C18:1)  (extracellular space)

170. Triacylglycerol lipase  extracellular nC181d9d12
   H2O + Triacylglycerol nC182d9d12 -> 1 2 Diacyl sn glycerol nC182d9d12 + H+ + Linoleic acid (all cis C18:2) n-6  (extracellular space)

171. Diacyl sn glycerol lipase  extracellular nC181d9d12
   1 2 Diacyl sn glycerol nC182d9d12 + H2O -> 1 Acyl sn glycerol nC182d9d12 + H+ + Linoleic acid (all cis C18:2) n-6  (extracellular space)

172. Acylglycerol lipase  extracellular nC181d9d12
   1 Acyl sn glycerol nC182d9d12 + H2O -> Glycerol + H+ + Linoleic acid (all cis C18:2) n-6  (extracellular space)